Pathway: Butanoate metabolism - Actinomyces sp. 432
KEGG pathway actz00650
Organism: Actinomyces sp. 432 (Prokaryotes > Bacteria > Actinomycetota > Actinomyces)
Genes are placed on KEGG's reference pathway by orthology. The organism may not use every step.
Class: Metabolism > Carbohydrate metabolism

Reactions:
L-Glutamate => 4-Aminobutanoate. L-Glutamate <=> 4-Aminobutanoate + CO2 (R00261, EC 4.1.1.15). Catalysed by glutamate decarboxylase: CWT12_02855.
Succinate <=> Fumarate. Quinone + Succinate <=> Hydroquinone + Fumarate (R02164, EC 1.3.5.1). Catalysed by succinate dehydrogenase flavoprotein subunit: sdhA (CWT12_03005); succinate dehydrogenase iron-sulfur subunit: CWT12_03000, CWT12_10165; succinate dehydrogenase cytochrome b subunit: CWT12_03010, CWT12_10175.
Pyruvate => Acetyl-CoA. Acetyl-CoA + Formate <=> CoA + Pyruvate (R00212, EC 2.3.1.54). Catalysed by formate C-acetyltransferase: CWT12_06130.
Pyruvate => (S)-2-Acetolactate. (S)-2-Acetolactate + CO2 <=> 2 Pyruvate (R00226, EC 2.2.1.6). Catalysed by acetolactate synthase I/II/III large subunit: CWT12_09005.
Pyruvate => Acetyl-CoA. 2 Reduced ferredoxin + Acetyl-CoA + CO2 + 2 H+ <=> 2 Oxidized ferredoxin + Pyruvate + CoA (R01196, EC 1.2.7.1). Catalysed by pyruvate ferredoxin oxidoreductase alpha subunit: porA (CWT12_04930); pyruvate ferredoxin oxidoreductase beta subunit: CWT12_04935; pyruvate ferredoxin oxidoreductase gamma subunit: CWT12_04925.

Compounds on the reference map, across all species:
Pyruvate; Acetyl-CoA; L-Glutamate; 2-Oxoglutarate; Succinate; Succinyl-CoA; Fumarate; Methanol; Butanoyl-CoA; Acetoacetate; Acetone; Succinate semialdehyde; Butanoic acid; Acetoacetyl-CoA; 4-Aminobutanoate; (S)-3-Hydroxy-3-methylglutaryl-CoA; (R)-Malate; Diacetyl; (R)-Acetoin; Crotonoyl-CoA; 4-Hydroxybutanoic acid; (R)-3-Hydroxybutanoate; (S)-3-Hydroxybutanoyl-CoA; Maleic acid; Butanal; (S)-Acetoin; Propan-2-ol; Vinylacetyl-CoA; Glutaconyl-1-CoA; Butanoylphosphate; 2-Hydroxyglutarate; (R,R)-Butane-2,3-diol; (S,S)-Butane-2,3-diol; 2-Hydroxyglutaryl-CoA; (R)-3-Hydroxybutanoyl-CoA; (R)-3-((R)-3-Hydroxybutanoyloxy)butanoate; (S)-2-Acetolactate; 1-Butanol; Poly-beta-hydroxybutyrate; 3-Butynoate; 3-Butyn-1-al; 3-Butyn-1-ol; 4-Hydroxybutyryl-CoA; Methyl acetate; meso-2,3-Butanediol; Propane; Butane

Related pathways:
Glycolysis / Gluconeogenesis; Citrate cycle (TCA cycle); Alanine, aspartate and glutamate metabolism; Arginine and proline metabolism; Pyruvate metabolism; Vitamin B6 metabolism
